Cardiolipin Biosynthesis CL(20:5(5Z,8Z,11Z,14Z,17Z)/16:1(9Z)/20:3(11Z,14Z,17Z)/22:5(7Z,10Z,13Z,16Z,19Z)) (SMP0236682)

Organism: Homo sapiens
Category: Metabolite Pathway / Metabolic

Summary:
Cardiolipin (CL) is an important component of the inner mitochondrial membrane where it constitutes about 20% of the total lipid composition. It is essential for the optimal function of numerous enzymes that are involved in mitochondrial energy metabolism (Wikipedia). Cardiolipin biosynthesis occurs mainly in the mitochondria, but there also exists an alternative synthesis route for CDP-diacylglycerol that takes place in the endoplasmic reticulum. This second route may supplement this pathway. All membrane-localized enzymes are coloured dark green in the image. First, dihydroxyacetone phosphate (or glycerone phosphate) from glycolysis is used by the cytosolic enzyme glycerol-3-phosphate dehydrogenase [NAD(+)] to synthesize sn-glycerol 3-phosphate. Second, the mitochondrial outer membrane enzyme glycerol-3-phosphate acyltransferase esterifies an acyl-group to the sn-1 position of sn-glycerol 3-phosphate to form 1-acyl-sn-glycerol 3-phosphate (lysophosphatidic acid or LPA). Third, the enzyme 1-acyl-sn-glycerol-3-phosphate acyltransferase converts LPA into phosphatidic acid (PA or 1,2-diacyl-sn-glycerol 3-phosphate) by esterifying an acyl-group to the sn-2 position of the glycerol backbone. PA is then transferred to the inner mitochondrial membrane to continue cardiolipin synthesis. Fourth, magnesium-dependent phosphatidate cytidylyltransferase catalyzes the conversion of PA into CDP-diacylglycerol. Fifth, CDP-diacylglycerol--glycerol-3-phosphate 3-phosphatidyltransferase synthesizes phosphatidylglycerophosphate (PGP). Sixth, phosphatidylglycerophosphatase and protein-tyrosine phosphatase dephosphorylates PGP to form phosphatidylglycerol (PG). Last, cardiolipin synthase catalyzes the synthesis of cardiolipin by transferring a phosphatidyl group from a second CDP-diacylglycerol to PG. It requires a divalent metal cation cofactor.

Reactions among these elements:
1. Dihydroxyacetone phosphate + NADH => Glycerol 3-phosphate + NAD; enzyme: Glycerol-3-phosphate dehydrogenase [NAD(+)], cytoplasmic (GPD1)
2. Eicosapentaenoyl-CoA + Glycerol 3-phosphate => Coenzyme A + LysoPA(20:5(5Z,8Z,11Z,14Z,17Z)/0:0); enzyme: Glycerol-3-phosphate acyltransferase (GPAM)

Proteins:
Glycerol-3-phosphate dehydrogenase [NAD(+)], cytoplasmic (GPD1, P21695); 1-Acyl-sn-glycerol-3-phosphate acyltransferase epsilon (AGPAT5, Q9NUQ2); Phosphatidate cytidylyltransferase 2 (CDS2, O95674); CDP-diacylglycerol--glycerol-3-phosphate 3-phosphatidyltransferase, mitochondrial (PGS1, Q32NB8); Phosphatidylglycerophosphatase and protein-tyrosine phosphatase 1 (PTPMT1, Q8WUK0); Cardiolipin synthase (CRLS1, Q9UJA2); Glycerol-3-phosphate acyltransferase

Genes in the diagram:
GPAM

Metabolites:
Coenzyme A; Cytidine monophosphate; Cytidine triphosphate; Dihydroxyacetone phosphate; Eicosapentaenoyl-CoA; Glycerol 3-phosphate; Hydrogen Ion; LysoPA(20:5(5Z,8Z,11Z,14Z,17Z)/0:0); NAD; NADH; PA(20:5(5Z,8Z,11Z,14Z,17Z)/16:1(9Z)); Palmitoleyl-CoA; PG(16:0/16:0); Phosphate; Pyrophosphate; Water

References:
PMID 16678169, PMID 21173190, PMID 22409430, PMID 16460752, PMID 24549054, PMID 7772607, PMID 14702039, PMID 17974005